698958.3 (emmamglass/bacterialvaginosis_interactions): Reactions with no subsystem
Organism: Gardnerella pickettii 00703Bmash
89 reactions and 40 genes.
Gene identifiers with a prefix, such as mbu:Mbur_1899, appear to be sequence matches in KEGG and can belong to other species.

reaction | equation | compartment | EC | gene rule | PMID
Pled | 2 GTP <-> cdiGMP + 2 PPi + 2 H+ | cytosol | 2.7.7.65 | mbu:Mbur_1899 or bmx:BMS_2753 or dto:TOL2_C38020 or cap:CLDAP_13880 or pcay:FRD00_28285 | -
Os03g0599800 protein | UDP-L-arabinofuranose <-> UDP-L-arabinose | cytosol | 5.4.99.30 | lacy:A4V08_23345 or gvg:HMPREF0421_20414 | -
Se-Adenosylselenohomocysteine hydrolase | Se-Adenosylselenohomocysteine + H2O <-> Selenohomocysteine + Adenosine | cytosol | 3.3.1.1 | gvh:HMPREF9231_1173 | -
Fructokinase | ATP + D-Fructose <-> ADP + H+ + D-fructose-6-phosphate | cytosol | 2.7.1.1, 2.7.1.4 | gvh:HMPREF9231_0350 | -
Atp:L-Selenomethione S-Adenosyltransferase | Selenomethionine + H2O + ATP <-> Se-Adenosylselenomethionine + Phosphate + PPi + H+ | cytosol | 2.5.1.6 | gvh:HMPREF9231_0802 | -
Alpha-Amylase, Amy3, Putative / 1,4-Alpha-D-Glucan Glucanohydrolase, Putative | Starch <-> Dextrin | cytosol | 3.2.1.1 | gvh:HMPREF9231_1307 or gvg:HMPREF0421_20579 | -
Cyanoglycoside glucohydrolase | Cyanoglycoside + H2O <-> Cyanohydrin + D-Glucose | cytosol | 3.2.1.21 | now:GBF35_11770 | -
B-Galactosidase | Galactose + D-Glucose -> LACT + H2O | cytosol | 3.2.1.108, 3.2.1.23 | lrs:PX52LOC_03356 or nao:Y958_30200 | -
ATP:N-acetyl-D-glucosamine 1-phosphotransferase | ATP + N-Acetyl-beta-D-glucosamine <-> 2-acetamido-2-deoxy-1-O-phosphonato-alpha-D-glucopyranose + ADP + H+ | cytosol | 2.7.1.162 | mro:MROS_1678 or cgrn:4412665_01849 | -
CTP:tRNA cytidylyltransferase | CTP + tRNA with a 3' cytidine <-> tRNA with a 3' CC + PPi + H+ | cytosol | 2.7.7.72 | pwo:UX70_C0001G1001 | -
ATP:tRNA adenylyltransferase | tRNA with a 3' CC + ATP <-> tRNA with a 3' CCA end + PPi + H+ | cytosol | 2.7.7.72 | pwo:UX70_C0001G1001 | -
biotin carboxylase | Holo-[carboxylase] + ATP + H2CO3 <-> Carboxybiotin-carboxyl-carrier protein + ADP + Phosphate + H+ | cytosol | 6.3.4.14 | gvg:HMPREF0421_21230 | -
N-Acetylmuramoyl-Ala amidohydrolase | N-Acetylmuramoyl-Ala + H2O <-> N-Acetyl-D-muramoate + L-Alanine | cytosol | 3.5.1.28 | aft:BBF96_05200 or lbh:Lbuc_2119 or cth:Cthe_0605 or aur:HMPREF9243_1865 | -
aminopeptidase (ala-leu) | L-ala-L-leu + H2O <-> L-Alanine + L-Leucine | cytosol | - | - | -
aminopeptidase (met-ala) | L-met-L-ala + H2O <-> L-Alanine + L-Methionine | cytosol | - | - | -
aminopeptidase (ala-his) | L-ala-L-his + H2O <-> L-Histidine + L-Alanine | cytosol | - | - | -
Protein biosynthesis | 0.5 L-Alanine + 0.25 L-Arginine + 0.5 L-Asparagine + 0.5 L-Aspartate + 0.05 L-Cysteine + 0.25 L-Glutamine + 0.5 L-Glutamate + 0.5 Glycine + 0.05 L-Histidine + 0.5 L-Isoleucine + 0.5 L-Leucine + 0.5 L-Lysine + 0.25 L-Methionine + 0.5 L-Phenylalanine + 0.25 L-Proline + 0.5 L-Serine + 0.5 L-Threonine + 0.05 L-Tryptophan + 0.25 L-Tyrosine + 0.5 L-Valine + H2O + 20 ATP -> Protein biosynthesis + 20 ADP + 20 Phosphate | cytosol | - | - | -
Biomass Reaction | 0.4 Protein biosynthesis + 0.15 RNA transcription + 0.05 DNA replication + 0.05 Lipid + 0.2 Cell Wall polymer + 0.2 Cofactor Pool + 20 H2O + 20 ATP -> Biomass + 20 ADP + 20 Phosphate | cytosol | - | - | -
aminopeptidase (ala-gln) | L-ala-L-gln + H2O <-> L-Alanine + L-Glutamine | cytosol | - | - | -
para-aminobenzoate synthetase component II | L-Glutamine + Chorismate -> ABEE + Pyruvate + L-Glutamate + H+ | cytosol | - | - | -
(S)-2-Acetolactate pyruvate-lyase (carboxylating) | 2-Hydroxyethyl-ThPP + Pyruvate <-> (2S)-2-hydroxy-2-methyl-3-oxobutanoate + TPP | cytosol | 2.2.1.6 | gvg:HMPREF0421_20896 | -
(S)-2-Aceto-2-hydroxybutanoate pyruvate-lyase (carboxylating) | 2-Oxobutyrate + 2-Hydroxyethyl-ThPP <-> 2-Aceto-2-hydroxybutanoate + TPP | cytosol | 2.2.1.6 | gvg:HMPREF0421_20896 | -
2-Acetolactate pyruvate-lyase (carboxylating) | Pyruvate + 2-Hydroxyethyl-ThPP <-> TPP + ALCTT | cytosol | 2.2.1.6 | gvg:HMPREF0421_20896 | -
Cofactor Pool | 0.005 BIOT + 0.005 PAN + 0.005 Pyridoxol + 0.005 Folate + 0.005 Nicotinamide + 0.005 ABEE + 0.005 Riboflavin + 0.005 Thiamin + 0.005 Co2+ + 0.005 Mn2+ + 0.005 Mg + 0.005 Na+ + 0.005 Ca2+ + 0.005 Fe2+ + 0.005 K+ + 0.005 Cl- + 0.005 Acetyl-CoA + 0.0005 CoA + 0.0005 FAD + 0.005 NAD + 0.005 NADH + 0.005 NADP + 0.005 NADPH + 0.005 ATP + 0.005 ADP + 0.5 Phosphate + 0.005 PPi + 0.005 GTP + 0.005 GDP -> Cofactor Pool | cytosol | - | - | -
O3-Acetyl-L-serine acetate-lyase (adding hydrogen sulfide) | H2S2O3 + O-Acetyl-L-serine + trdrd <-> Sulfite + L-Cysteine + Acetate + H+ + trdox | cytosol | 2.5.1.47, 2.5.1.49 | gvg:HMPREF0421_21031 or pfla:Pflav_073950 | -
Citrate Oxaloacetate-Lyase (Forming Acetate From The Pro-S Carboxymethyl Group Of Citrate) | Citrate <-> Acetate + Oxaloacetate | cytosol | 4.1.3.6 | - | -
Hydrogen Sulfide Nadp Oxidoreductase | 3 H2O + NADP + H2S <-> NADPH + 5 H+ + Sulfite | cytosol | - | - | -
biotin synthase (ala-L producing) | Dethiobiotin + L-Cysteine -> L-Alanine + 2 H+ + BIOT | cytosol | - | - | -
ATP:adenylylsulfate 3'-phosphotransferase | Adenylylselenate + ATP <-> 3'-Phosphoadenylylselenate + ADP + H+ | cytosol | 2.7.1.25 | bbt:BBta_6984 or gak:X907_0578 or azt:TSH58p_03810 or rpe:RPE_1761 | -
rxn11637 | NADPH + 3'-Phosphoadenylylselenate <-> NADP + Adenosine 3-5-bisphosphate + H+ + Selenite | cytosol | - | - | -
3'(2'),5'-BISPHOSPHATE-NUCLEOTIDASE-RXN | Adenosine 3-5-bisphosphate + H2O -> Phosphate + AMP | cytosol | 3.1.3.7 | gvg:HMPREF0421_20492 or dal:Dalk_2742 or kst:KSMBR1_2007 | -
Hydrogen selenide:NADP+ oxidoreductase | 3 H2O + 3 NADPH + Selenide <-> 3 NADP + 10 H+ + Selenite | cytosol | 1.8.1.2 | - | -
dTDPglucose 4-epimerase | dTDPglucose <-> dTDP-galactose | cytosol | 5.1.3.2 | gva:HMPREF0424_1119 or con:TQ29_09885 | -
Glucose 6-Phosphate Dehydrogenase (G6P-A) | NADP + 6-O-phosphonato-alpha-D-glucopyranose <-> NADPH + H+ + 6-phospho-D-glucono-1-5-lactone | cytosol | 1.1.1.49 | gvg:HMPREF0421_21326 | -
Monocarboxylic acid amide amidohydrolase | Monocarboxylic acid amide + H2O <-> Carboxylic acid + NH3 | cytosol | 3.5.1.4 | lagg:B0E33_10030 or vei:Veis_0353 | -
tRNA-guanine:queuine tRNA-ribosyltransferase | Base Q + tRNA guanine <-> tRNA queuine + Guanine | cytosol | 2.4.2.29 | gvh:HMPREF9231_0066 | -
R05617_c | 14 Farnesylfarnesylgeraniol + 37 1-4-Dihydroxy-2-naphthoate <-> 27 CO2 + 14 PPi + 135 H+ + 47 2dmmq7 | cytosol | - | gvh:HMPREF9231_0993 | -
L-Aspartate:ammonia ligase (ADP-forming) | ATP + NH3 + L-Aspartate -> L-Asparagine + ADP + Phosphate + H+ | cytosol | 6.3.1.4 | - | -
Phospholipase A2 (phosphatidylglycerol, n-C18:0) (periplasm) | Phosphatidylglycerol dioctadecanoyl + H2O <-> 1-Acyl-sn-glycero-3-phosphoglycerol octadecanoyl + H+ + ocdca | cytosol | 3.1.1.4 | - | -
Lysophospholipase L1 (2-acylglycerophosphoglycerol, n-C18:0) (periplasm) | 1-Acyl-sn-glycero-3-phosphoglycerol octadecanoyl + H2O <-> H+ + ocdca + Glycerophosphoglycerol | cytosol | 3.1.1.5 | - | -
Lysophospholipase L1 (2-acylglycerophosphoglycerol, n-C16:0) (periplasm) | 1-Acyl-sn-glycero-3-phosphoglycerol hexadecanoyl + H2O <-> H+ + Palmitate + Glycerophosphoglycerol | cytosol | 3.1.1.5 | - | -
Phospholipase A2 (phosphatidylglycerol, n-C16:0) (periplasm) | Phosphatidylglycerol dihexadecanoyl + H2O <-> 1-Acyl-sn-glycero-3-phosphoglycerol hexadecanoyl + H+ + Palmitate | cytosol | 3.1.1.4 | - | -
Phospholipase A1 (phosphatidate, n-C16:0) (periplasm) | 1,2-dihexadecanoyl-sn-glycerol 3-phosphate + H2O <-> 2-hexadecanoyl-sn-glycerol 3-phosphate + H+ + Palmitate | cytosol | 3.1.1.32 | - | -
Lysophospholipase L2 (2-acylglycerophosphotidate, n-C16:0) | H2O + 2-hexadecanoyl-sn-glycerol 3-phosphate <-> 2 H+ + Glycerol-3-phosphate + Palmitate | cytosol | 3.1.1.5 | - | -
glycerol-3-phosphate acyltransferase (C14:0) | Glycerol-3-phosphate + Myristoyl-ACP <-> ACP + 1-tetradecanoyl-sn-glycerol 3-phosphate | cytosol | 2.3.1.15 | - | -
1-tetradecanoyl-sn-glycerol 3-phosphate O-acyltransferase (n-C14:0) | 1-tetradecanoyl-sn-glycerol 3-phosphate + H+ + Myristoyl-ACP <-> 1,2-ditetradecanoyl-sn-glycerol 3-phosphate + ACP | cytosol | 2.3.1.51 | - | -
acyl-[acyl-carrier-protein] synthetase  (n-C8:0) | octanoate + ATP + ACP <-> PPi + AMP + H+ + Octanoyl-ACP | cytosol | 6.2.1.20, 6.2.1.47 | - | -
CDP-Diacylglycerol pyrophostatase (n-C14:0) | CDP-1,2-ditetradecanoylglycerol + H2O <-> 1,2-ditetradecanoyl-sn-glycerol 3-phosphate + CMP + H+ | cytosol | 3.6.1.26 | - | -
diacylglycerol kinase (n-C14:0) | ATP + 1,2-Diacyl-sn-glycerol ditetradecanoyl <-> ADP + 1,2-ditetradecanoyl-sn-glycerol 3-phosphate | cytosol | 2.7.1.107 | - | -
Phosphatidylglycerol synthase (n-C14:0) | Glycerol-3-phosphate + CDP-1,2-ditetradecanoylglycerol <-> Phosphatidylglycerophosphate ditetradecanoyl + CMP | cytosol | 2.7.8.5 | - | -
Lipid composition | 0.005 Phosphatidylglycerophosphate ditetradecanoyl + 0.005 Phosphatidylglycerophosphate dihexadecanoyl + 0.005 Phosphatidylglycerol dioctadecanoyl + 0.005 Diglucosyl-1,2 dipalmitoylglycerol + 0.005 Diglucosyl-1,2 dimyristoylglycerol + 0.005 Monoglucosyl-1,2 dipalmitoylglycerol + 0.005 Monoglucosyl-1,2 dimyristoylglycerol -> Lipid | cytosol | - | - | -
protoporphyrinogen oxidase anaerobic | ProtoporphyrinogenIX <-> 6 H+ + Protoporphyrin | cytosol | - | - | -
Protoporphyrinogen oxidase | 3 O2 + 6 H+ + ProtoporphyrinogenIX <-> 6 H2O + Protoporphyrin | cytosol | 1.3.3.4 | - | -
UTP:D-fructose-6-phosphate 1-phosphotransferase | UTP + 6-O-phosphonato-beta-D-fructofuranose <-> UDP + H+ + 1,6-di-O-phosphonato-beta-D-fructofuranose | cytosol | 2.7.1.11 | - | -
CTP:D-fructose-6-phosphate 1-phosphotransferase | CTP + 6-O-phosphonato-beta-D-fructofuranose <-> 1,6-di-O-phosphonato-beta-D-fructofuranose + H+ + CDP | cytosol | 2.7.1.11 | - | -
myristoyl-UDP-glucosyltransferase (monoglucosyl) | 1,2-Diacyl-sn-glycerol ditetradecanoyl + UDP-glucose <-> Monoglucosyl-1,2 dimyristoylglycerol + UDP | cytosol | - | - | -
myristoyl-UDP-glucosyltransferase (diglucosyl) | UDP-glucose + Monoglucosyl-1,2 dimyristoylglycerol <-> Diglucosyl-1,2 dimyristoylglycerol + UDP | cytosol | - | - | -
Decaprenyl diphosphate synthase | 7 Isopentenyldiphosphate + Farnesyldiphosphate <-> 7 PPi + 7 H+ + (E,E,E,E,E,E,E,Z,Z) Decaprenyl diphosphate | cytosol | - | - | -
undecaprenyl-diphosphate synthase | (E,E,E,E,E,E,E,Z,Z) Decaprenyl diphosphate + Isopentenyldiphosphate <-> PPi + H+ + Bactoprenyl diphosphate | cytosol | - | - | -
palmitoyl-UDP-glucosyltransferase (monoglucosyl) | 1,2-Diacyl-sn-glycerol dihexadecanoyl + UDP-glucose <-> Monoglucosyl-1,2 dipalmitoylglycerol + UDP | cytosol | - | - | -
palmitoyl-UDP-glucosyltransferase (diglucosyl) | UDP-glucose + Monoglucosyl-1,2 dipalmitoylglycerol <-> Diglucosyl-1,2 dipalmitoylglycerol + UDP | cytosol | - | - | -
Pyridoxal 5'-Phosphate Synthase (Glutamine Hydrolyzing) | NH3 + ribose-5-phosphate + Glyceraldehyde3-phosphate -> Pyridoxal phosphate + 4 H2O + Phosphate + H+ | cytosol | 4.3.3.6 | - | -
Fatty acid oxidation (double bond on odd num. carbon), peroxisomal | Tetradecenoyl-CoA + 6 H2O + 6 NAD + 5 O2 + 6 CoA <-> 6 NADH + 7 Acetyl-CoA + 5 H2O2 + 7 H+ | cytosol | - | - | -
fatty acid oxidation (tetradecansoyl-CoA), peroxisomal | Lignoceroyl-CoA + 3 H2O + 3 NAD + 3 O2 + 3 CoA <-> 3 NADH + 3 Acetyl-CoA + 3 H2O2 + 3 H+ + strcoa | cytosol | - | - | -
(E)-Octaprenyl-Diphosphate:Isopentenyl-Diphosphate Octaprenyltranstransferase | Isopentenyldiphosphate + Farnesylfarnesylgeraniol -> Solanesyl diphosphate + PPi + H+ | cytosol | 2.5.1.-, 2.5.1.84, 2.5.1.85 | - | -
OPPSYN-RXN | Isopentenyldiphosphate + Solanesyl diphosphate -> PPi + H+ + (2E,6E,10E,14E,18E,22E,26E,30E,34E)-3,7,11,15,19,23,27,31,35,39-decamethyltetraconta-2,6,10,14,18,22,26,30,34,38-decaen-1-yl diphosphate | cytosol | 2.5.1.- | - | -
undecaprenyl-diphosphate synthase | (2E,6E,10E,14E,18E,22E,26E,30E,34E)-3,7,11,15,19,23,27,31,35,39-decamethyltetraconta-2,6,10,14,18,22,26,30,34,38-decaen-1-yl diphosphate + Isopentenyldiphosphate -> PPi + H+ + Bactoprenyl diphosphate | cytosol | - | - | -
Teichoic acid biosynthesis | N-Acetyl-beta-D-mannosaminyl-1,4-N-acetyl-D- glucosaminyldiphosphoundecaprenol + CDPglycerol -> Teichoic acid + CMP | cytosol | - | - | -
Gram positive cell wall biosynthesis | 1.5 generic peptidoglycan (mass) + 0.05 Teichoic acid -> Cell Wall polymer | cytosol | - | - | -
fatty-acid--CoA ligase (n-C24:0), peroxisomal | ATP + CoA + tetracosanoate -> Lignoceroyl-CoA + PPi + AMP + H+ | cytosol | - | - | -
Aldehyde Dehydrogenase [Nad(P)+] | octanoate + NADH -> alpha-Tolualdehyde + H2O + NAD + 6 H+ | cytosol | 1.2.1.3, 1.2.1.5 | - | -
diacylglycerol kinase (n-C16:0) | ATP + 1,2-Diacyl-sn-glycerol dihexadecanoyl <-> ADP + 1,2-dihexadecanoyl-sn-glycerol 3-phosphate | cytosol | 2.7.1.107 | - | -
DNA replication | dATP + 0.5 dCTP + TTP + 0.5 dGTP + 4 ATP + H2O -> DNA replication + 4 ADP + 4 Phosphate + PPi | cytosol | - | - | -
acyl carrier protein synthase, mitochondrial | H2O + CoA -> Adenosine 3-5-bisphosphate + 2 H+ + Phosphopantetheine | cytosol | - | - | -
UDP-N-acetylmuramate:L-alanyl-gamma-D-glutamyl-meso-diaminopimelate-D-alanine ligase | ATP + UDP-MurNAc + L-alanine-D-glutamate-meso-2,6-diaminoheptanedioate-D-alanine <-> ADP + Phosphate + H+ + UDP-N-acetylmuramoyl-L-alanyl-D-gamma-glutamyl-meso-2,6-diaminopimelate-D-alanine | cytosol | - | - | -
UDP-N-acetylmuramoyl-L-alanyl-D-gamma-glutamyl-meso-2,6-diaminopimelate-D-alanine L,D-carboxypeptidase | UDP-N-acetylmuramoyl-L-alanyl-D-gamma-glutamyl-meso-2,6-diaminopimelate-D-alanine + H2O <-> D-Alanine + UDP-N-acetylmuramoyl-L-alanyl-D-gamma-glutamyl-meso-2-6-diaminopimelate | cytosol | - | - | -
Sodium Pump | 3 Na+ [extracellular] + H2O [extracellular] + ATP [cytosol] + 2 K+ [extracellular] <-> 3 Na+ [cytosol] + ADP [cytosol] + Phosphate [cytosol] + H+ [cytosol] + 2 K+ [cytosol] | several | 3.6.3.9, 7.2.2.l | - | -
RNA transcription | 0.5 CTP + 0.5 UTP + 2 ATP + 0.5 GTP + H2O -> RNA transcription + 2 ADP + 2 Phosphate + PPi | cytosol | - | - | -
phosphatidylglycerol phosphate phosphatase (n-C16:0) | Phosphatidylglycerophosphate dihexadecanoyl + H2O <-> Phosphate + H+ + Phosphatidylglycerol dihexadecanoyl | cytosol | 3.1.3.27 | - | -
5',5'''-P-1,P-4-tetraphosphate phosphorylase | ADP + GTP + H+ <-> H2O + Phosphate + AppppA | cytosol | - | - | -
Nicotinate Nucleotide Pyrophosphate Phosphoribosyltransferase Carboxylating | H+ + 5 PRPP + 3 Quinolinate -> 6 PPi + 13 CO + 3 Nicotinate ribonucleotide | cytosol | - | - | -
aminopeptidase (pro-gly) | L-Prolinylglycine + H2O -> Glycine + 2 H+ + L-Proline | cytosol | 3.4.11.2 | - | -
Utp-Monosaccharide-1-Phosphate Uridylyltransferase | UTP + N-Acetyl-D-glucosamine1-phosphate <-> PPi + UDP-N-acetyl-D-mannosamine | cytosol | 2.7.7.64 | - | -
Peptidoglycan synthesis | Undecaprenyl-diphospho-N-acetylmuramoyl-(N-acetylglucosamine)-L-alanyl-gamma-D-glutamyl-L-lysyl-D-alanyl-D-alanine + Undecaprenyl-diphospho-N-acetylmuramoyl--N-acetylglucosamine-L-ala-D-glu-meso-2-6-diaminopimeloyl-D-ala-D-ala + 4 ATP + H2O -> generic peptidoglycan (mass) + Bactoprenyl diphosphate + 0.5 D-Alanine + 4 ADP + 4 Phosphate | cytosol | - | - | -
rxn40643_c | 4 O2 + 2 L-Arginine + 4 H+ + 3 Reduced-flavodoxins <-> 4 H2O + 2 Citrulline + 2 NO + 3 Oxidized-flavodoxins | cytosol | 1.14.14.47 | - | -
rxn41785_c | 2 Oxidized-ferredoxins + NAD + 2 Formate <-> 2 Reduced-ferredoxins + NADH + 2 CO2 + H+ | cytosol | 1.17.1.11 | - | -
rxn41598_c | 40 H2O + 40 ATP + N2 + 12 Reduced-ferredoxins <-> 40 ADP + 40 Phosphate + 2 NH3 + 26 H+ + 3 H2 + 12 Oxidized-ferredoxins | cytosol | 1.18.6.2 | - | -
nitrogenase | 32 H2O + 32 ATP + N2 + 8 ferredoxin (reduced) 2[4Fe-4S] <-> 32 ADP + 32 Phosphate + 2 NH3 + 22 H+ + H2 + 8 ferredoxin (oxidized) 2[4Fe-4S] | cytosol | - | - | -
indolepyruvate ferredoxin oxidoreductase (phenylpyvurate) | 2 ferredoxin (oxidized) 2[4Fe-4S] + CoA + Phenylpyruvate <-> 2 ferredoxin (reduced) 2[4Fe-4S] + CO2 + H+ + Phenylacetyl-CoA | cytosol | - | - | -

Genes: mbu:Mbur_1899, bmx:BMS_2753, dto:TOL2_C38020, cap:CLDAP_13880, pcay:FRD00_28285, lacy:A4V08_23345, gvg:HMPREF0421_20414, gvh:HMPREF9231_1173, gvh:HMPREF9231_0350, gvh:HMPREF9231_0802, gvh:HMPREF9231_1307, gvg:HMPREF0421_20579, now:GBF35_11770, mro:MROS_1678, cgrn:4412665_01849, gvg:HMPREF0421_20492, dal:Dalk_2742, kst:KSMBR1_2007, pwo:UX70_C0001G1001, gvg:HMPREF0421_21230, lrs:PX52LOC_03356, nao:Y958_30200, aft:BBF96_05200, lbh:Lbuc_2119, cth:Cthe_0605, aur:HMPREF9243_1865, gvg:HMPREF0421_21031, pfla:Pflav_073950, bbt:BBta_6984, gak:X907_0578, azt:TSH58p_03810, rpe:RPE_1761, gva:HMPREF0424_1119, con:TQ29_09885, gvg:HMPREF0421_21326, lagg:B0E33_10030, vei:Veis_0353, gvg:HMPREF0421_20896, gvh:HMPREF9231_0066, gvh:HMPREF9231_0993